16bestgem Phytophthora infestans: xyloglucan degradation II (exoglucanase)
Organism: Phytophthora infestans
7 reactions and 27 genes.

1. RXN-12397
   a xyloglucan + H2O → XXFG xyloglucan oligosaccharide + XLFG xyloglucan oligosaccharide + XLXG xyloglucan oligosaccharide  (cytosol)
   Genes: (PITG_22202T0) or (PITG_16992T0) or (PITG_13560T0) or (PITG_08944T0) or (PITG_16991T0) or (PITG_21986T0) or (PITG_16985T0) or (PITG_16995T0) or (PITG_06962T0) or (PITG_14060T0) or (PITG_11374T0)

2. xyloglucan XLXG oligosaccharide β-galactosidase
   XLXG xyloglucan oligosaccharide + H2O → XXXG xyloglucan oligosaccharide + Galactose  (cytosol)
   Genes: (PITG_01462T0 and PITG_01391T0 and PITG_01396T0 and PITG_01484T0 and PITG_01431T0 and PITG_01399T0 and PITG_01398T0 and PITG_01395T0 and PITG_01397T0 and PITG_01430T0) or (PITG_09956T0) or (PITG_01138T0)

3. RXN-19379
   XLFG xyloglucan oligosaccharide + H2O → XLLG xyloglucan oligosaccharide + L-fucopyranose  (cytosol)
   Genes: (PITG_16206T0 and PITG_16205T0) or (PITG_16205T0) or (PITG_16206T0) or (PITG_16177T0)

4. xyloglucan XLLG oligosaccharide β-galactosidase
   XLLG xyloglucan oligosaccharide + 2 H2O → XXXG xyloglucan oligosaccharide + 2 Galactose  (cytosol)
   Genes: (PITG_01462T0 and PITG_01391T0 and PITG_01396T0 and PITG_01484T0 and PITG_01431T0 and PITG_01399T0 and PITG_01398T0 and PITG_01395T0 and PITG_01397T0 and PITG_01430T0) or (PITG_09956T0) or (PITG_01138T0)

5. RXN-19378
   XXFG xyloglucan oligosaccharide + H2O → XXLG xyloglucan oligosaccharide + L-fucopyranose  (cytosol)
   Genes: (PITG_16206T0 and PITG_16205T0) or (PITG_16205T0) or (PITG_16206T0) or (PITG_16177T0)

6. xyloglucan XXLG oligosaccharide β-galactosidase
   XXLG xyloglucan oligosaccharide + H2O → XXXG xyloglucan oligosaccharide + Galactose  (cytosol)
   Genes: (PITG_01462T0 and PITG_01391T0 and PITG_01396T0 and PITG_01484T0 and PITG_01431T0 and PITG_01399T0 and PITG_01398T0 and PITG_01395T0 and PITG_01397T0 and PITG_01430T0) or (PITG_09956T0) or (PITG_01138T0)

7. isoprimeverose alpha-xylosidase
   isoprimeverose + H2O → D-glucopyranose + α-D-xylopyranose  (cytosol)
   Genes: PITG_13582T0